Zeatin biosynthesis in Nocardiopsis dassonvillei (strain ATCC 23218 / DSM 43111 / IMRU 509 / JCM 7437 / NCTC 10488)
Subsystem of Path2Models BMID000000141947, a genome-scale metabolic model of Nocardiopsis dassonvillei (strain ATCC 23218 / DSM 43111 / IMRU 509 / JCM 7437 / NCTC 10488). It holds 1 reaction and 1 gene.
The model assigns no subsystems; reactions are grouped by the KEGG pathway of their KEGG reaction, so a group may be only a fragment of its pathway. Arrows are two-way because the pipeline did not curate directions.

- Dimethylallyl diphosphate + polynucleotide <=> diphosphate(3-) + tRNA containing 6-isopentenyladenosine in the intracellular. delta2-isopentenyl-diphosphate:tRNA isopentenyltransferase (EC 2.5.1.75, 2.5.1.8), encoded by Ndas_0676.